Pathway: Microbial metabolism in diverse environments - Streptococcus pyogenes NZ131 (serotype M49)
KEGG pathway soz01120
Organism: Streptococcus pyogenes NZ131 (serotype M49) (Prokaryotes > Bacteria > Bacilli > Streptococcus)
Derived from the reference map by orthology, which does not show that the pathway is active here.
Class: Pathway map

Pentose phosphate pathway, non-oxidative phase, fructose-6P => ribose-5P (module M00007, complete in this genome):
1) D-Fructose 6-phosphate + D-Glyceraldehyde 3-phosphate <=> D-Erythrose 4-phosphate + D-Xylulose 5-phosphate (R01067, EC 2.2.1.1). Catalysed by transketolase: tkt (Spy49_1300c).
2) D-Erythrose 4-phosphate + D-Fructose 6-phosphate <=> Sedoheptulose 7-phosphate + D-Glyceraldehyde 3-phosphate. Sedoheptulose 7-phosphate + D-Glyceraldehyde 3-phosphate <=> D-Erythrose 4-phosphate + D-Fructose 6-phosphate (R08575, EC 2.2.1.2). Catalysed by transaldolase: tal (Spy49_1301c), Spy49_1609c.
3) Sedoheptulose 7-phosphate + D-Glyceraldehyde 3-phosphate <=> D-Ribose 5-phosphate + D-Xylulose 5-phosphate (R01641, EC 2.2.1.1). Catalysed by transketolase: tkt.
4) D-Xylulose 5-phosphate <=> D-Ribulose 5-phosphate. D-Ribulose 5-phosphate <=> D-Xylulose 5-phosphate (R01529, EC 5.1.3.1). Catalysed by ribulose-phosphate 3-epimerase: rpe (Spy49_0224).
5) D-Ribulose 5-phosphate <=> D-Ribose 5-phosphate. D-Ribose 5-phosphate <=> D-Ribulose 5-phosphate (R01056, EC 5.3.1.6). Catalysed by ribose 5-phosphate isomerase A: rpiA (Spy49_0704).

Ascorbate degradation, ascorbate => D-xylulose-5P (module M00550, complete in this genome):
1) Ascorbate <=> L-Ascorbate 6-phosphate. Protein N(pi)-phospho-L-histidine + Ascorbate <=> Protein histidine + L-Ascorbate 6-phosphate (R07671, EC 2.7.1.194). Catalysed by ascorbate PTS system EIIA or EIIAB component: Spy49_0155, Spy49_1612c; ascorbate PTS system EIIB component: Spy49_0154, Spy49_1611c; ascorbate PTS system EIIC component: Spy49_0153, sgaT (Spy49_1610c).
2) L-Ascorbate 6-phosphate <=> 3-Dehydro-L-gulonate 6-phosphate. L-Ascorbate 6-phosphate + H2O <=> 3-Dehydro-L-gulonate 6-phosphate (R07677, EC 3.1.1.-). Catalysed by L-ascorbate 6-phosphate lactonase: Spy49_0160.
3) 3-Dehydro-L-gulonate 6-phosphate <=> L-Xylulose 5-phosphate. 3-Dehydro-L-gulonate 6-phosphate + H+ <=> L-Xylulose 5-phosphate + CO2 (R07125, EC 4.1.1.85). Catalysed by 3-dehydro-L-gulonate-6-phosphate decarboxylase: Spy49_0156.
4) L-Xylulose 5-phosphate <=> L-Ribulose 5-phosphate. L-Ribulose 5-phosphate <=> L-Xylulose 5-phosphate (R03244, EC 5.1.3.22). Catalysed by L-ribulose-5-phosphate 3-epimerase: Spy49_0157.
5) L-Ribulose 5-phosphate <=> D-Xylulose 5-phosphate (R05850, EC 5.1.3.4). Catalysed by L-ribulose-5-phosphate 4-epimerase: araD (Spy49_0158).

Phosphate acetyltransferase-acetate kinase pathway, acetyl-CoA => acetate (module M00579, complete in this genome):
1) Acetyl-CoA <=> Acetyl phosphate. Acetyl-CoA + Orthophosphate <=> CoA + Acetyl phosphate (R00230, EC 2.3.1.8). Catalysed by phosphate acetyltransferase: pta (Spy49_0880).
2) Acetyl phosphate <=> Acetate. ATP + Acetate <=> ADP + Acetyl phosphate (R00315, EC 2.7.2.1). Catalysed by acetate kinase: ackA (Spy49_0098).

Reductive pentose phosphate cycle (Calvin cycle) (module M00165, partly present):
1) CO2 + D-Ribulose 1,5-bisphosphate <=> 3-Phospho-D-glycerate. Reaction R00024. No gene is listed for this step.
2) 3-Phospho-D-glycerate <=> 3-Phospho-D-glyceroyl phosphate. ATP + 3-Phospho-D-glycerate <=> ADP + 3-Phospho-D-glyceroyl phosphate (R01512, EC 2.7.2.3). Catalysed by phosphoglycerate kinase: pgk (Spy49_1553c).
3) 3-Phospho-D-glyceroyl phosphate <=> D-Glyceraldehyde 3-phosphate. D-Glyceraldehyde 3-phosphate + Orthophosphate + NAD+ <=> 3-Phospho-D-glyceroyl phosphate + NADH + H+ (R01061, EC 1.2.1.12). Catalysed by glyceraldehyde 3-phosphate dehydrogenase (phosphorylating): plr (Spy49_0234).
4) D-Glyceraldehyde 3-phosphate <=> Glycerone phosphate (R01015, EC 5.3.1.1). Catalysed by triosephosphate isomerase (TIM): tpi (Spy49_0516).
5) D-Glyceraldehyde 3-phosphate + Glycerone phosphate <=> D-Fructose 1,6-bisphosphate. D-Fructose 1,6-bisphosphate <=> Glycerone phosphate + D-Glyceraldehyde 3-phosphate (R01068, EC 4.1.2.13). Catalysed by fructose-bisphosphate aldolase, class II: fba (Spy49_1559c).
6) D-Fructose 1,6-bisphosphate <=> D-Fructose 6-phosphate. Reaction R00762. No gene is listed for this step.
7) D-Fructose 6-phosphate + D-Glyceraldehyde 3-phosphate <=> D-Erythrose 4-phosphate + D-Xylulose 5-phosphate. Reaction R01067 (tkt), as in step 1 of module M00007.
8) D-Erythrose 4-phosphate + Glycerone phosphate <=> Sedoheptulose 1,7-bisphosphate. Sedoheptulose 1,7-bisphosphate <=> Glycerone phosphate + D-Erythrose 4-phosphate (R01829, EC 4.1.2.13). Catalysed by fructose-bisphosphate aldolase, class II: fba.
9) From the product of step 7: D-Erythrose 4-phosphate + D-Fructose 6-phosphate <=> Sedoheptulose 7-phosphate + D-Glyceraldehyde 3-phosphate. Reaction R08575 (tal, Spy49_1609c), as in step 2 of module M00007.
10) From the product of step 8: Sedoheptulose 1,7-bisphosphate <=> Sedoheptulose 7-phosphate. Reaction R01845. No gene is listed for this step.
11) Sedoheptulose 7-phosphate + D-Glyceraldehyde 3-phosphate <=> D-Ribose 5-phosphate + D-Xylulose 5-phosphate. Reaction R01641 (tkt), as in step 3 of module M00007.
12) D-Ribose 5-phosphate <=> D-Ribulose 5-phosphate. Reaction R01056 (rpiA), as in step 5 of module M00007.
13) From the product of step 11: D-Xylulose 5-phosphate <=> D-Ribulose 5-phosphate. Reaction R01529 (rpe), as in step 4 of module M00007.
14) D-Ribulose 5-phosphate <=> D-Ribulose 1,5-bisphosphate. Reaction R01523. No gene is listed for this step.

Pentose phosphate pathway (Pentose phosphate cycle) (module M00004, partly present):
1) beta-D-Glucose 6-phosphate <=> D-Glucono-1,5-lactone 6-phosphate. Reaction R02736 or R10907. No gene is listed for this step.
2) D-Glucono-1,5-lactone 6-phosphate <=> 6-Phospho-D-gluconate. Reaction R02035. No gene is listed for this step.
3) 6-Phospho-D-gluconate <=> D-Ribulose 5-phosphate. Reaction R01528 or R10221. No gene is listed for this step.
4) D-Ribulose 5-phosphate <=> D-Xylulose 5-phosphate. Reaction R01529 (rpe), as in step 4 of module M00007.
5) From the product of step 3: D-Ribulose 5-phosphate <=> D-Ribose 5-phosphate. Reaction R01056 (rpiA), as in step 5 of module M00007.
6) D-Ribose 5-phosphate + D-Xylulose 5-phosphate <=> Sedoheptulose 7-phosphate + D-Glyceraldehyde 3-phosphate. Reaction R01641 (tkt), as in step 3 of module M00007.
7) Sedoheptulose 7-phosphate + D-Glyceraldehyde 3-phosphate <=> D-Erythrose 4-phosphate + D-Fructose 6-phosphate. Reaction R08575 (tal, Spy49_1609c), as in step 2 of module M00007.
8) D-Erythrose 4-phosphate + D-Xylulose 5-phosphate <=> D-Fructose 6-phosphate + D-Glyceraldehyde 3-phosphate. Reaction R01067 (tkt), as in step 1 of module M00007.
9) D-Fructose 6-phosphate <=> alpha-D-Glucose 6-phosphate. alpha-D-Glucose 6-phosphate <=> D-Fructose 6-phosphate (R13199, EC 5.3.1.9). Catalysed by glucose-6-phosphate isomerase: pgi (Spy49_0188).
10) alpha-D-Glucose 6-phosphate <=> beta-D-Glucose 6-phosphate (R02739, EC 5.3.1.9). Catalysed by glucose-6-phosphate isomerase: pgi.

Semi-phosphorylative Entner-Doudoroff pathway, gluconate => glycerate-3P (module M00308, partly present):
1) D-Gluconic acid <=> 2-Dehydro-3-deoxy-D-gluconate. Reaction R01538. No gene is listed for this step.
2) 2-Dehydro-3-deoxy-D-gluconate <=> 2-Dehydro-3-deoxy-6-phospho-D-gluconate. ATP + 2-Dehydro-3-deoxy-D-gluconate <=> ADP + 2-Dehydro-3-deoxy-6-phospho-D-gluconate (R01541, EC 2.7.1.45). Catalysed by 2-dehydro-3-deoxygluconokinase: kdgK (Spy49_0532).
3) 2-Dehydro-3-deoxy-6-phospho-D-gluconate <=> D-Glyceraldehyde 3-phosphate + Pyruvate (R05605, EC 4.1.2.14). Catalysed by 2-dehydro-3-deoxyphosphogluconate aldolase / (4S)-4-hydroxy-2-oxoglutarate aldolase: kdgA (Spy49_0533).
4) D-Glyceraldehyde 3-phosphate <=> 3-Phospho-D-glyceroyl phosphate. Reaction R01061 (plr), as in step 3 of module M00165.
5) 3-Phospho-D-glyceroyl phosphate <=> 3-Phospho-D-glycerate. Reaction R01512 (pgk), as in step 2 of module M00165.

Further reactions:
Acetyl-CoA <=> Malonyl-CoA. ATP + Acetyl-CoA + HCO3- <=> ADP + Orthophosphate + Malonyl-CoA (R00742, EC 6.4.1.2). Catalysed by acetyl-CoA carboxylase, biotin carboxylase subunit: accC (Spy49_1361c); acetyl-CoA carboxylase carboxyl transferase subunit alpha: accA (Spy49_1359c); acetyl-CoA carboxylase carboxyl transferase subunit beta: accD (Spy49_1360c); acetyl-CoA carboxylase biotin carboxyl carrier protein: accB (Spy49_1363c).
Acetoacetyl-CoA <=> Acetyl-CoA. 2 Acetyl-CoA <=> CoA + Acetoacetyl-CoA (R00238, EC 2.3.1.9). Catalysed by acetyl-CoA C-acetyltransferase: Spy49_0123, Spy49_0440, atoB (Spy49_1268).
Catechol <=> 2-Hydroxymuconate semialdehyde. Catechol + Oxygen <=> 2-Hydroxymuconate semialdehyde (R00816, EC 1.13.11.2). Catalysed by catechol 2,3-dioxygenase: Spy49_1740.
2-Hydroxymuconate <=> gamma-Oxalocrotonate (R03966, EC 5.3.2.6). Catalysed by 4-oxalocrotonate tautomerase: Spy49_0892c.
Acetaldehyde <=> Acetyl-CoA. Acetaldehyde + CoA + NAD+ <=> Acetyl-CoA + NADH + H+ (R00228, EC 1.2.1.10). Catalysed by acetaldehyde dehydrogenase / alcohol dehydrogenase: adhE (Spy49_0038).
4-Methylcatechol <=> 2-Hydroxy-5-methyl-cis,cis-muconic semialdehyde. 4-Methylcatechol + Oxygen <=> 2-Hydroxy-5-methyl-cis,cis-muconic semialdehyde (R05295, EC 1.13.11.2). Catalysed by catechol 2,3-dioxygenase: Spy49_1740.
2-Hydroxy-5-methyl-cis,cis-muconate <=> 2-Oxo-5-methyl-cis-muconate (R05389, EC 5.3.2.6). Catalysed by 4-oxalocrotonate tautomerase: Spy49_0892c.
Phosphoenolpyruvate <=> Oxaloacetate. Orthophosphate + Oxaloacetate <=> H2O + Phosphoenolpyruvate + CO2 (R00345, EC 4.1.1.31). Catalysed by phosphoenolpyruvate carboxylase: ppc (Spy49_0513).
5-Oxopentanoate <=> Glutarate. 5-Oxopentanoate + NAD+ + H2O <=> Glutarate + NADH + H+ (R02401, EC 1.2.1.20). Catalysed by succinate-semialdehyde dehydrogenase / glutarate-semialdehyde dehydrogenase: Spy49_0841.
Glycine <=> L-Serine. 5,10-Methylenetetrahydrofolate + Glycine + H2O <=> Tetrahydrofolate + L-Serine (R00945, EC 2.1.2.1). Catalysed by glycine hydroxymethyltransferase: Spy49_0898.
D-Glycerate <=> 2-Phospho-D-glycerate. D-Glycerate + ATP <=> 2-Phospho-D-glycerate + ADP (R08572, EC 2.7.1.165). Catalysed by glycerate 2-kinase: Spy49_1571c.
2-Phospho-D-glycerate <=> Phosphoenolpyruvate. 2-Phospho-D-glycerate <=> Phosphoenolpyruvate + H2O (R00658, EC 4.2.1.11). Catalysed by enolase 1/2/3: eno (Spy49_0563).
Formate + Tetrahydrofolate <=> 10-Formyltetrahydrofolate. Tetrahydrofolate + Formate + ATP <=> ADP + Orthophosphate + 10-Formyltetrahydrofolate (R00943, EC 6.3.4.3). Catalysed by formate--tetrahydrofolate ligase: fhs1 (Spy49_0959c), fhs2 (Spy49_1727).
10-Formyltetrahydrofolate <=> 5,10-Methenyltetrahydrofolate. 5,10-Methenyltetrahydrofolate + H2O <=> 10-Formyltetrahydrofolate + H+ (R01655, EC 3.5.4.9). Catalysed by methylenetetrahydrofolate dehydrogenase (NADP+) / methenyltetrahydrofolate cyclohydrolase: folD (Spy49_1158c).
5,10-Methenyltetrahydrofolate <=> 5,10-Methylenetetrahydrofolate. 5,10-Methylenetetrahydrofolate + NADP+ <=> 5,10-Methenyltetrahydrofolate + NADPH (R01220, EC 1.5.1.5). Catalysed by methylenetetrahydrofolate dehydrogenase (NADP+) / methenyltetrahydrofolate cyclohydrolase: folD.
Coenzyme F420-0 <=> Coenzyme F420-1. Coenzyme F420-0 + GTP + L-Glutamate <=> Coenzyme F420-1 + GDP + Orthophosphate (R09399, EC 6.3.2.31). Catalysed by coenzyme F420-0:L-glutamate ligase / coenzyme F420-1:gamma-L-glutamate ligase: Spy49_0453.
Coenzyme F420-1 <=> Coenzyme F420. Coenzyme F420-1 + GTP + L-Glutamate <=> Coenzyme F420 + GDP + Orthophosphate (R09400, EC 6.3.2.34). Catalysed by coenzyme F420-0:L-glutamate ligase / coenzyme F420-1:gamma-L-glutamate ligase: Spy49_0453.
D-Fructose 6-phosphate <=> D-Fructose 1,6-bisphosphate. ATP + D-Fructose 6-phosphate <=> ADP + D-Fructose 1,6-bisphosphate (R00756, EC 2.7.1.11). Catalysed by 6-phosphofructokinase 1: pfk (Spy49_1018c).
Pyruvate <=> Phosphoenolpyruvate. ATP + Pyruvate <=> ADP + Phosphoenolpyruvate (R00200, EC 2.7.1.40). Catalysed by pyruvate kinase: pyk (Spy49_1017c).
Pyruvate <=> Acetyl-CoA. Pyruvate + CoA + NAD+ <=> Acetyl-CoA + CO2 + NADH + H+ (R00209, EC 1.2.1.104). Catalysed by pyruvate dehydrogenase E1 component subunit alpha: acoA (Spy49_0807); pyruvate dehydrogenase E1 component subunit beta: acoB (Spy49_0808); dihydrolipoyl dehydrogenase: acoL (Spy49_0810); pyruvate dehydrogenase E2 component (dihydrolipoyllysine-residue acetyltransferase): acoC (Spy49_0809).
Pyruvate <=> Acetyl-CoA. Acetyl-CoA + Formate <=> CoA + Pyruvate (R00212, EC 2.3.1.54). Catalysed by formate C-acetyltransferase: pfl (Spy49_1442).
Succinate semialdehyde <=> Succinate. Succinate semialdehyde + NAD+ + H2O <=> Succinate + NADH + H+ (R00713, EC 1.2.1.16). Catalysed by succinate-semialdehyde dehydrogenase / glutarate-semialdehyde dehydrogenase: Spy49_0841.
Succinate semialdehyde <=> Succinate. Succinate semialdehyde + NADP+ + H2O <=> Succinate + NADPH + H+ (R00714, EC 1.2.1.16, 1.2.1.79). Catalysed by succinate-semialdehyde dehydrogenase / glutarate-semialdehyde dehydrogenase: Spy49_0841.
2-Oxoglutarate <=> Succinyl-CoA. 2-Oxoglutarate + CoA + NAD+ <=> Succinyl-CoA + CO2 + NADH + H+ (R08549, EC 1.2.1.105). Catalysed by dihydrolipoyl dehydrogenase: acoL.
D-Glyceraldehyde 3-phosphate <=> 3-Phospho-D-glycerate. D-Glyceraldehyde 3-phosphate + NADP+ + H2O <=> 3-Phospho-D-glycerate + NADPH + H+ (R01058, EC 1.2.1.9). Catalysed by glyceraldehyde-3-phosphate dehydrogenase (NADP+): gapN (Spy49_1093c).
D-Ribose 5-phosphate <=> 5-Phospho-alpha-D-ribose 1-diphosphate. ATP + D-Ribose 5-phosphate <=> AMP + 5-Phospho-alpha-D-ribose 1-diphosphate (R01049, EC 2.7.6.1). Catalysed by ribose-phosphate pyrophosphokinase: prsA (Spy49_0016), prs (Spy49_0875c).
Glutaconyl-1-CoA <=> Crotonoyl-CoA. Glutaconyl-1-CoA <=> Crotonoyl-CoA + CO2 (R03028, EC 1.3.8.6, 7.2.4.5). Catalysed by carboxybiotin decarboxylase: Spy49_0926, Spy49_0933; glutaconyl-CoA/methylmalonyl-CoA decarboxylase subunit gamma: Spy49_0925.
L-Serine <=> O-Acetyl-L-serine. L-Serine + Acetyl-CoA <=> O-Acetyl-L-serine + CoA (R00586, EC 2.3.1.30). Catalysed by serine O-acetyltransferase: cysE (Spy49_1606c).
Hydrogen sulfide + O-Acetyl-L-serine <=> Acetate + L-Cysteine. O-Acetyl-L-serine + Hydrogen sulfide <=> L-Cysteine + Acetate (R00897, EC 2.5.1.47). Catalysed by cysteine synthase: cysM (Spy49_1251).
L-Serine <=> 5,10-Methylenetetrahydromethanopterin. L-Serine + 5,6,7,8-Tetrahydromethanopterin <=> 5,10-Methylenetetrahydromethanopterin + Glycine + H2O (R09099, EC 2.1.2.1). Catalysed by glycine hydroxymethyltransferase: Spy49_0898.
2-Phospho-D-glycerate <=> 3-Phospho-D-glycerate (R01518, EC 5.4.2.11). Catalysed by 2,3-bisphosphoglycerate-dependent phosphoglycerate mutase: gpmA (Spy49_1143c).
alpha-D-Glucose 6-phosphate <=> beta-D-Fructose 6-phosphate (R02740, EC 5.3.1.9). Catalysed by glucose-6-phosphate isomerase: pgi.
2,3-Dihydroxytoluene <=> 2-Hydroxy-6-keto-2,4-heptadienoate. 2,3-Dihydroxytoluene + Oxygen <=> 2-Hydroxy-6-keto-2,4-heptadienoate (R04089, EC 1.13.11.2). Catalysed by catechol 2,3-dioxygenase: Spy49_1740.
Ammonia <=> L-Glutamine. ATP + L-Glutamate + Ammonia <=> ADP + Orthophosphate + L-Glutamine (R00253, EC 6.3.1.2). Catalysed by glutamine synthetase: glnA (Spy49_1550c).
Acrylic acid <=> Acrylamide. Acrylic acid + Ammonia <=> Acrylamide + H2O (R05551, EC 3.5.1.4). Catalysed by amidase: amiC (Spy49_0714).
3'-Phosphoadenylyl sulfate <=> Adenylyl sulfate. 3'-Phosphoadenylyl sulfate + H2O <=> Adenylyl sulfate + Orthophosphate (R00508, EC 3.1.3.7). Catalysed by bifunctional oligoribonuclease and PAP phosphatase NrnA: Spy49_0554c.
Carbamoyl phosphate <=> Ammonia + CO2. ATP + Ammonia + HCO3- <=> ADP + Carbamoyl phosphate + H2O (R00150, EC 2.7.2.2). Catalysed by carbamate kinase: arcC (Spy49_1192c).
D-Glucose 1-phosphate <=> UDP-glucose. UTP + D-Glucose 1-phosphate <=> Diphosphate + UDP-glucose (R00289, EC 2.7.7.9). Catalysed by UTP--glucose-1-phosphate uridylyltransferase: hasC.2 (Spy49_0191c), hasC (Spy49_1808).
UDP-glucose <=> UDP-glucuronate. UDP-glucose + H2O + 2 NAD+ <=> UDP-glucuronate + 2 NADH + 2 H+ (R00286, EC 1.1.1.22). Catalysed by UDPglucose 6-dehydrogenase: Spy49_0459, hasB (Spy49_1806).
(R)-Lactate <=> Pyruvate. (R)-Lactate + NAD+ <=> Pyruvate + NADH + H+ (R00704, EC 1.1.1.28). Catalysed by D-lactate dehydrogenase: Spy49_0919.
Ethanol <=> Acetaldehyde. Ethanol + NAD+ <=> Acetaldehyde + NADH + H+ (R00754, EC 1.1.1.1). Catalysed by acetaldehyde dehydrogenase / alcohol dehydrogenase: adhE; alcohol dehydrogenase, propanol-preferring: adhP (Spy49_0039).
D-Fructose 1-phosphate <=> Glycerone phosphate. D-Fructose 1-phosphate <=> Glycerone phosphate + D-Glyceraldehyde (R02568, EC 4.1.2.13). Catalysed by fructose-bisphosphate aldolase, class II: fba.
beta-D-Glucose <=> beta-D-Glucose 6-phosphate. ATP + beta-D-Glucose <=> ADP + beta-D-Glucose 6-phosphate (R01600, EC 2.7.1.2). Catalysed by glucokinase: Spy49_1181c.
alpha-D-Glucose <=> alpha-D-Glucose 6-phosphate. ATP + alpha-D-Glucose <=> ADP + alpha-D-Glucose 6-phosphate (R01786, EC 2.7.1.2). Catalysed by glucokinase: Spy49_1181c.
D-Glucose 1-phosphate <=> alpha-D-Glucose 6-phosphate (R00959, EC 5.4.2.2). Catalysed by phosphoglucomutase: pgmA (Spy49_0970), Spy49_1159c.
Butanal <=> Butanoyl-CoA. Butanal + CoA + NAD+ <=> Butanoyl-CoA + NADH + H+ (R01172, EC 1.2.1.10). Catalysed by acetaldehyde dehydrogenase / alcohol dehydrogenase: adhE.
Benzoyl phosphate <=> Benzoate. Benzoyl phosphate + H2O <=> Benzoate + Orthophosphate (R01421, EC 3.6.1.7). Catalysed by acylphosphatase: Spy49_0292c.
(S)-Lactate <=> Pyruvate. (S)-Lactate + NAD+ <=> Pyruvate + NADH + H+ (R00703, EC 1.1.1.27). Catalysed by L-lactate dehydrogenase: ldh (Spy49_0904c).
D-Fructose <=> D-Fructose 1-phosphate. Protein N(pi)-phospho-L-histidine + D-Fructose <=> Protein histidine + D-Fructose 1-phosphate (R03232, EC 2.7.1.202). Catalysed by fructose PTS system EIIA component: fruA (Spy49_0674).
3-Sulfocatechol <=> 2-Hydroxymuconate. 3-Sulfocatechol + Oxygen + H2O <=> 2-Hydroxymuconate + Sulfite (R07795, EC 1.13.11.2). Catalysed by catechol 2,3-dioxygenase: Spy49_1740.
trans-3-Chloro-2-propene-1-ol <=> trans-3-Chloroallyl aldehyde. trans-3-Chloro-2-propene-1-ol + NAD+ <=> trans-3-Chloroallyl aldehyde + NADH + H+ (R05233, EC 1.1.1.1). Catalysed by acetaldehyde dehydrogenase / alcohol dehydrogenase: adhE; alcohol dehydrogenase, propanol-preferring: adhP.
cis-3-Chloro-2-propene-1-ol <=> cis-3-Chloroallyl aldehyde. cis-3-Chloro-2-propene-1-ol + NAD+ <=> cis-3-Chloroallyl aldehyde + NADH + H+ (R05234, EC 1.1.1.1). Catalysed by acetaldehyde dehydrogenase / alcohol dehydrogenase: adhE; alcohol dehydrogenase, propanol-preferring: adhP.
3-Vinylcatechol <=> 2-Hydroxy-6-oxoocta-2,4,7-trienoate. 3-Vinylcatechol + Oxygen <=> 2-Hydroxy-6-oxoocta-2,4,7-trienoate (R05404, EC 1.13.11.2). Catalysed by catechol 2,3-dioxygenase: Spy49_1740.
4-Chlorocatechol <=> 5-Chloro-2-hydroxymuconic semialdehyde. 4-Chlorocatechol + Oxygen <=> 5-Chloro-2-hydroxymuconic semialdehyde (R05406, EC 1.13.11.2). Catalysed by catechol 2,3-dioxygenase: Spy49_1740.
1-Hydroxymethylnaphthalene <=> 1-Naphthaldehyde. 1-Hydroxymethylnaphthalene + NAD+ <=> 1-Naphthaldehyde + NADH + H+ (R06917, EC 1.1.1.1). Catalysed by acetaldehyde dehydrogenase / alcohol dehydrogenase: adhE; alcohol dehydrogenase, propanol-preferring: adhP.
(2-Naphthyl)methanol <=> 2-Naphthaldehyde. (2-Naphthyl)methanol + NAD+ <=> 2-Naphthaldehyde + NADH + H+ (R06927, EC 1.1.1.1). Catalysed by acetaldehyde dehydrogenase / alcohol dehydrogenase: adhE; alcohol dehydrogenase, propanol-preferring: adhP.
2-Phenylacetamide <=> Phenylacetic acid. 2-Phenylacetamide + H2O <=> Phenylacetic acid + Ammonia (R02540, EC 3.5.1.4). Catalysed by amidase: amiC.
3-Hydroxy-5-oxohexanoate <=> 3-Hydroxy-5-oxohexanoyl-CoA. 3-Hydroxy-5-oxohexanoate + Acetyl-CoA <=> 3-Hydroxy-5-oxohexanoyl-CoA + Acetate (R07832, EC 2.8.3.8). Catalysed by acetate CoA/acetoacetate CoA-transferase alpha subunit: atoD.2 (Spy49_0124), atoD1 (Spy49_1269); acetate CoA/acetoacetate CoA-transferase beta subunit: Spy49_0125, atoA (Spy49_1270).
Benzamide <=> Benzoate. Benzamide + H2O <=> Benzoate + Ammonia (R05590, EC 3.5.1.4). Catalysed by amidase: amiC.
scyllo-Inositol <=> 2,4,6/3,5-Pentahydroxycyclohexanone. scyllo-Inositol + NADP+ <=> 2,4,6/3,5-Pentahydroxycyclohexanone + NADPH + H+ (R09954, EC 1.1.1.-). Catalysed by scyllo-inositol 2-dehydrogenase (NADP+): Spy49_0373.

Modules complete in this genome:
Pentose phosphate pathway, non-oxidative phase, fructose-6P => ribose-5P (M00007)
Ascorbate degradation, ascorbate => D-xylulose-5P (M00550)
Phosphate acetyltransferase-acetate kinase pathway, acetyl-CoA => acetate (M00579)

Related pathways:
Glycolysis / Gluconeogenesis; Citrate cycle (TCA cycle); Pentose phosphate pathway; Fructose and mannose metabolism; Ascorbate and aldarate metabolism; Purine metabolism; Glycine, serine and threonine metabolism; Lysine degradation; Tyrosine metabolism; Benzoate degradation; Inositol phosphate metabolism; Pyruvate metabolism; Xylene degradation; Chloroalkane and chloroalkene degradation; Naphthalene degradation; Aminobenzoate degradation; Glyoxylate and dicarboxylate metabolism; Styrene degradation; Methane metabolism; Carbon fixation by Calvin cycle; Other carbon fixation pathways; Vitamin B6 metabolism; Nicotinate and nicotinamide metabolism; Nitrogen metabolism; Sulfur metabolism
